Glycolysis / Gluconeogenesis in Homo sapiens
Subsystem of enterocyte_VMH (Anna-cell/mimeco), a genome-scale metabolic model of Homo sapiens. It holds 18 reactions and 49 genes.
The model file names no subsystems; reactions are grouped by the subsystem or pathway that their identifiers have in BiGG, VMH, KEGG or MetaCyc, so a group may be only a fragment of its pathway.

reaction | equation | compartment | EC | gene rule | PMID
ENO: enolase | D-Glycerate 2-phosphate ⇌ H2O + Phosphoenolpyruvate | cytosol | 4.2.1.11 | ENO1 or 26237.1 or ENO3 or ENO3 or ENO2 | -
PYK: pyruvate kinase | H+ + ADP + Phosphoenolpyruvate → pyruvate + ATP(4-) | cytosol | 2.7.1.40 | PKM or PKLR or PKM or PKLR or TMEM54 or PKM | -
HEX1: hexokinase (D-glucose:ATP) | ATP(4-) + D-glucose → H+ + ADP + D-Glucose 6-phosphate | cytosol | 2.7.1.1, 2.7.1.2 | HK1 or HKDC1 or GCK or HK1 or HK2 or GCK or HK1 or GCK or HK1 or HK3 or HK1 | -
PGI: glucose-6-phosphate isomerase | D-Glucose 6-phosphate ⇌ D-Fructose 6-phosphate | cytosol | 5.3.1.9 | GPI | -
PFK: phosphofructokinase | ATP(4-) + D-Fructose 6-phosphate → H+ + ADP + D-Fructose 1,6-bisphosphate | cytosol | 2.7.1.11 | PFKP or PFKL or (PFKP and PFKL) or (PFKP and PFKM) or PFKM or (PFKP and PFKL) or PFKL or (PFKL and PFKM) or (PFKM and PFKL) | -
FBA: fructose-bisphosphate aldolase | D-Fructose 1,6-bisphosphate ⇌ Dihydroxyacetone phosphate + Glyceraldehyde 3-phosphate | cytosol | 4.1.2.13 | ALDOA or ALDOA or ALDOA or ALDOC or ALDOB | -
TPI: triose-phosphate isomerase | Dihydroxyacetone phosphate ⇌ Glyceraldehyde 3-phosphate | cytosol | 5.3.1.1 | TPI1 or TPI1P2 | -
GAPD: glyceraldehyde-3-phosphate dehydrogenase | NAD+ + phosphate + Glyceraldehyde 3-phosphate ⇌ H+ + NADH + 3-Phospho-D-glyceroyl phosphate | cytosol | 1.2.1.12, 1.2.1.59 | GAPDH or GAPDHS | -
PGK: phosphoglycerate kinase | ATP(4-) + 3-Phospho-D-glycerate ⇌ ADP + 3-Phospho-D-glyceroyl phosphate | cytosol | 2.7.2.3 | PGK1 or MIA3 or PGK2 | -
FBP: fructose-bisphosphatase | H2O + D-Fructose 1,6-bisphosphate → phosphate + D-Fructose 6-phosphate | cytosol | 3.1.3.11 | FBP1 or FBP2 | -
LDH_L: L-lactate dehydrogenase | NAD+ + (S)-lactate ⇌ H+ + pyruvate + NADH | cytosol | 1.1.1.27 | (LDHB and LDHA) or LDHAL6A or LDHC or LDHA or LDHC or UEVLD or LDHB or LDHAL6B | -
G6PPer: glucose-6-phosphate phosphatase, edoplasmic reticular | H2O + D-Glucose 6-phosphate → D-glucose + phosphate | endoplasmic reticulum | 3.1.3.58, 3.1.3.9 | G6PC2 or G6PC1 or G6PC3 | -
PDHm: pyruvate dehydrogenase | CoA + NAD+ + pyruvate → CO2 + NADH + Acetyl-CoA | mitochondrion | 1.2.1, 1.2.1.51, 1.2.4.1 | (DLD and PDHX and PDHA2 and PDHB and DLAT) or (DLD and PDHX and PDHA1 and PDHB and DLAT) | -
PEPCK: Phosphoenolpyruvate carboxykinase (GTP) | Oxaloacetate + GTP → GDP + CO2 + Phosphoenolpyruvate | cytosol | - | PCK1 | -
PEPCKm: Phosphoenolpyruvate carboxykinase (GTP) | Oxaloacetate + GTP → CO2 + Phosphoenolpyruvate + GDP | mitochondrion | 4.1.1.32 | PCK2 | -
PGM: phosphoglycerate mutase | D-Glycerate 2-phosphate ⇌ 3-Phospho-D-glycerate | cytosol | 5.4.2.1, 5.4.2.11, 5.4.2.12 | BPGM or PGAM1 or PGAM2 or PGAM2 or BPGM | -
r0173: (S)-Lactate:NAD+ oxidoreductase Glycolysis / Gluconeogenesis / Pyruvate metabolism EC:1.1.1.27 | NAD+ + (S)-lactate ⇌ pyruvate + NADH + H+ | peroxisome | 1.1.1.27 | ITPA | -
r0202: Sn-Glycerol-3-phosphate:NAD+ 2-oxidoreductase Glycerophospholipid metabolism EC:1.1.1.8 | NAD+ + Glycerol 3-phosphate ⇌ Dihydroxyacetone phosphate + NADH + H+ | peroxisome | 1.1.1.8, 1.1.1.94 | - | -